Glycerophospholipid metabolism in an organism or community that the file does not name (part 2 of 2)
Subsystem of SRR9220133.asm1 (Gibbons-Lab/2021_microbiome_course_data), a genome-scale metabolic model of an organism or community that the file does not name. It holds 162 reactions and 29 genes.
The model file names no subsystems; reactions are grouped by the subsystem or pathway that their identifiers have in BiGG, VMH, KEGG or MetaCyc, so a group may be only a fragment of its pathway.

84. Lysophospholipase L2 (2-acylglycerophosphoglycerol, n-C16:1) (LPLIPAL2G161)
   2-Acyl-sn-glycero-3-phosphoglycerol (n-C16:1) + H2O -> Glycerophosphoglycerol + H+ + Hexadecenoate (n-C16:1)  (cytosol)
   Genes: k141_101_58

85. Phosphatidylglycerol phosphate phosphatase (periplasm, n-C14:0) (PGPP120pp), EC 3.1.3.27
   H2O + Phosphatidylglycerophosphate (didodecanoyl, n-C12:0) -> Phosphatidylglycerol (didodecanoyl, n-C12:0) + Phosphate  (periplasm)
   Genes: k141_144_30 or k141_151_64

86. Cardiolipin synthase (periplasmic, n-C12:0) (CLPNS120pp)
   2 Phosphatidylglycerol (didodecanoyl, n-C12:0) <-> Cardiolipin (tetradodecanoyl, n-C12:0) + Glycerol  (periplasm)
   Genes: k141_162_25 or k141_25_4 or k141_84_193

87. Cardiolipin hydrolase (periplasm, n-C12:0) (CLPNH120pp)
   Cardiolipin (tetradodecanoyl, n-C12:0) + H2O -> H+ + 1,2-didodecanoyl-sn-glycerol 3-phosphate + Phosphatidylglycerol (didodecanoyl, n-C12:0)  (periplasm)

88. Phospholipase A1 (phosphatidate, n-C12:0) (periplasm) (PLIPA1A120pp), EC 3.1.1.32
   H2O + 1,2-didodecanoyl-sn-glycerol 3-phosphate -> 2-dodecanoyl-sn-glycerol 3-phosphate + Dodecanoate (n-C12:0)  (periplasm)
   Genes: k141_101_54

89. Phospholipase A2 (phosphatidate, n-C12:0) (periplasm) (PLIPA2A120pp), EC 3.1.1.4
   H2O + 1,2-didodecanoyl-sn-glycerol 3-phosphate -> 1-dodecanoyl-sn-glycerol 3-phosphate + Dodecanoate (n-C12:0) + H+  (periplasm)
   Genes: k141_101_54

90. Lysophospholipase L1 (2-acylglycerophosphotidate, n-C12:0) (periplasm) (LPLIPAL1A120pp), EC 3.1.1.5
   1-dodecanoyl-sn-glycerol 3-phosphate + H2O -> Dodecanoate (n-C12:0) + Glycerol 3-phosphate + H+  (periplasm)
   Genes: k141_109_22

91. Phospholipase A1 (phosphatidylglycerol, n-C12:0) (periplasm) (PLIPA1G120pp)
   H2O + Phosphatidylglycerol (didodecanoyl, n-C12:0) -> 2-Acyl-sn-glycero-3-phosphoglycerol (n-C12:0) + Dodecanoate (n-C12:0) + H+  (periplasm)
   Genes: k141_101_54

92. Phospholipase A2 (phosphatidylglycerol, n-C12:0) (periplasm) (PLIPA2G120pp)
   H2O + Phosphatidylglycerol (didodecanoyl, n-C12:0) -> 1-Acyl-sn-glycero-3-phosphoglycerol (n-C12:0) + Dodecanoate (n-C12:0) + H+  (periplasm)
   Genes: k141_101_54

93. Lysophospholipase L1 (2-acylglycerophosphoglycerol, n-C12:0) (periplasm) (LPLIPAL1G120pp)
   1-Acyl-sn-glycero-3-phosphoglycerol (n-C12:0) + H2O -> Dodecanoate (n-C12:0) + Glycerophosphoglycerol + H+  (periplasm)
   Genes: k141_109_22

94. Glycerophosphodiester phosphodiesterase (Glycerophosphoglycerol) (GPDDA4pp), EC 3.1.4.46
   Glycerophosphoglycerol + H2O -> Glycerol 3-phosphate + Glycerol + H+  (periplasm)
   Genes: k141_21_13

95. Cardiolipin synthase (periplasmic, n-C14:0) (CLPNS140pp)
   2 Phosphatidylglycerol (ditetradecanoyl, n-C14:0) <-> Cardiolipin (tetratetradecanoyl, n-C14:0) + Glycerol  (periplasm)
   Genes: k141_162_25 or k141_25_4 or k141_84_193

96. Cardiolipin hydrolase (periplasm, n-C14:0) (CLPNH140pp)
   Cardiolipin (tetratetradecanoyl, n-C14:0) + H2O -> H+ + 1,2-ditetradecanoyl-sn-glycerol 3-phosphate + Phosphatidylglycerol (ditetradecanoyl, n-C14:0)  (periplasm)

97. Phosphatidate phosphatase (periplasmic, n-C14:0) (PAPA140pp)
   H2O + 1,2-ditetradecanoyl-sn-glycerol 3-phosphate -> 1,2-Diacyl-sn-glycerol (ditetradecanoyl, n-C14:0) + Phosphate  (periplasm)
   Genes: k141_151_64

98. Phospholipase A1 (phosphatidylglycerol, n-C14:0) (periplasm) (PLIPA1G140pp)
   H2O + Phosphatidylglycerol (ditetradecanoyl, n-C14:0) -> 2-Acyl-sn-glycero-3-phosphoglycerol (n-C14:0) + H+ + Tetradecanoate (n-C14:0)  (periplasm)
   Genes: k141_101_54

99. Cardiolipin synthase (periplasmic, n-C14:1) (CLPNS141pp)
   2 Phosphatidylglycerol (ditetradec-7-enoyl, n-C14:1) <-> Cardiolipin (tetratetradec-7-enoyl, n-C14:1) + Glycerol  (periplasm)
   Genes: k141_162_25 or k141_25_4 or k141_84_193

100. Cardiolipin hydrolase (periplasm, n-C14:1) (CLPNH141pp)
   Cardiolipin (tetratetradec-7-enoyl, n-C14:1) + H2O -> H+ + 1,2-ditetradec-7-enoyl-sn-glycerol 3-phosphate + Phosphatidylglycerol (ditetradec-7-enoyl, n-C14:1)  (periplasm)

101. Phospholipase A1 (phosphatidate, n-C14:1) (periplasm) (PLIPA1A141pp), EC 3.1.1.32
   H2O + 1,2-ditetradec-7-enoyl-sn-glycerol 3-phosphate -> 2-tetradec-7-enoyl-sn-glycerol 3-phosphate + Tetradecenoate (n-C14:1)  (periplasm)
   Genes: k141_101_54

102. Phospholipase A2 (phosphatidate, n-C14:1) (periplasm) (PLIPA2A141pp), EC 3.1.1.4
   H2O + 1,2-ditetradec-7-enoyl-sn-glycerol 3-phosphate -> 1-tetradec-7-enoyl-sn-glycerol 3-phosphate + H+ + Tetradecenoate (n-C14:1)  (periplasm)
   Genes: k141_101_54

103. Lysophospholipase L1 (2-acylglycerophosphotidate, n-C14:1) (periplasm) (LPLIPAL1A141pp), EC 3.1.1.5
   1-tetradec-7-enoyl-sn-glycerol 3-phosphate + H2O -> Glycerol 3-phosphate + H+ + Tetradecenoate (n-C14:1)  (periplasm)
   Genes: k141_109_22

104. Phospholipase A1 (phosphatidylglycerol, n-C14:1) (periplasm) (PLIPA1G141pp)
   H2O + Phosphatidylglycerol (ditetradec-7-enoyl, n-C14:1) -> 2-Acyl-sn-glycero-3-phosphoglycerol (n-C14:1) + H+ + Tetradecenoate (n-C14:1)  (periplasm)
   Genes: k141_101_54

105. Phospholipase A2 (phosphatidylglycerol, n-C14:1) (periplasm) (PLIPA2G141pp)
   H2O + Phosphatidylglycerol (ditetradec-7-enoyl, n-C14:1) -> 1-Acyl-sn-glycero-3-phosphoglycerol (n-C14:1) + H+ + Tetradecenoate (n-C14:1)  (periplasm)
   Genes: k141_101_54

106. Lysophospholipase L1 (2-acylglycerophosphoglycerol, n-C14:1) (periplasm) (LPLIPAL1G141pp)
   1-Acyl-sn-glycero-3-phosphoglycerol (n-C14:1) + H2O -> Glycerophosphoglycerol + H+ + Tetradecenoate (n-C14:1)  (periplasm)
   Genes: k141_109_22

107. Cardiolipin synthase (periplasmic, n-C16:0) (CLPNS160pp)
   2 Phosphatidylglycerol (dihexadecanoyl, n-C16:0) <-> Cardiolipin (tetrahexadecanoyl, n-C16:0) + Glycerol  (periplasm)
   Genes: k141_162_25 or k141_25_4 or k141_84_193

108. Cardiolipin hydrolase (periplasm, n-C16:0) (CLPNH160pp)
   Cardiolipin (tetrahexadecanoyl, n-C16:0) + H2O -> H+ + 1,2-dihexadecanoyl-sn-glycerol 3-phosphate + Phosphatidylglycerol (dihexadecanoyl, n-C16:0)  (periplasm)

109. Phosphatidate phosphatase (periplasmic, n-C16:0) (PAPA160pp), EC 3.1.3.4
   H2O + 1,2-dihexadecanoyl-sn-glycerol 3-phosphate -> 1,2-Diacyl-sn-glycerol (dihexadecanoyl, n-C16:0) + Phosphate  (periplasm)
   Genes: k141_151_64

110. Phospholipase A1 (phosphatidylglycerol, n-C16:0) (periplasm) (PLIPA1G160pp)
   H2O + Phosphatidylglycerol (dihexadecanoyl, n-C16:0) -> 2-Acyl-sn-glycero-3-phosphoglycerol (n-C16:0) + H+ + Hexadecanoate (n-C16:0)  (periplasm)
   Genes: k141_101_54

111. Cardiolipin synthase (periplasmic, n-C16:1) (CLPNS161pp)
   2 Phosphatidylglycerol (dihexadec-9-enoyl, n-C16:1) <-> Cardiolipin (tetrahexadec-9-enoyl, n-C16:1) + Glycerol  (periplasm)
   Genes: k141_162_25 or k141_25_4 or k141_84_193

112. Cardiolipin hydrolase (periplasm, n-C16:1) (CLPNH161pp)
   Cardiolipin (tetrahexadec-9-enoyl, n-C16:1) + H2O -> H+ + 1,2-dihexadec-9-enoyl-sn-glycerol 3-phosphate + Phosphatidylglycerol (dihexadec-9-enoyl, n-C16:1)  (periplasm)

113. Phospholipase A1 (phosphatidate, n-C16:1) (periplasm) (PLIPA1A161pp)
   H2O + 1,2-dihexadec-9-enoyl-sn-glycerol 3-phosphate -> 2-hexadec-9-enoyl-sn-glycerol 3-phosphate + Hexadecenoate (n-C16:1)  (periplasm)
   Genes: k141_101_54

114. Phospholipase A2 (phosphatidate, n-C16:1) (periplasm) (PLIPA2A161pp)
   H2O + 1,2-dihexadec-9-enoyl-sn-glycerol 3-phosphate -> 1-hexadec-9-enoyl-sn-glycerol 3-phosphate + H+ + Hexadecenoate (n-C16:1)  (periplasm)
   Genes: k141_101_54

115. Lysophospholipase L1 (2-acylglycerophosphotidate, n-C16:1) (periplasm) (LPLIPAL1A161pp)
   1-hexadec-9-enoyl-sn-glycerol 3-phosphate + H2O -> Glycerol 3-phosphate + H+ + Hexadecenoate (n-C16:1)  (periplasm)
   Genes: k141_109_22

116. Phospholipase A1 (phosphatidylglycerol, n-C16:1) (periplasm) (PLIPA1G161pp)
   H2O + Phosphatidylglycerol (dihexadec-9-enoyl, n-C16:1) -> 2-Acyl-sn-glycero-3-phosphoglycerol (n-C16:1) + H+ + Hexadecenoate (n-C16:1)  (periplasm)
   Genes: k141_101_54

117. Phospholipase A2 (phosphatidylglycerol, n-C16:1) (periplasm) (PLIPA2G161pp)
   H2O + Phosphatidylglycerol (dihexadec-9-enoyl, n-C16:1) -> 1-Acyl-sn-glycero-3-phosphoglycerol (n-C16:1) + H+ + Hexadecenoate (n-C16:1)  (periplasm)
   Genes: k141_101_54

118. Lysophospholipase L1 (2-acylglycerophosphoglycerol, n-C16:1) (periplasm) (LPLIPAL1G161pp)
   1-Acyl-sn-glycero-3-phosphoglycerol (n-C16:1) + H2O -> Glycerophosphoglycerol + H+ + Hexadecenoate (n-C16:1)  (periplasm)
   Genes: k141_109_22

119. Cardiolipin synthase (periplasmic, n-C18:0) (CLPNS180pp)
   2 Phosphatidylglycerol (dioctadecanoyl, n-C18:0) <-> Cardiolipin (tetraoctadecanoyl, n-C18:0) + Glycerol  (periplasm)
   Genes: k141_162_25 or k141_25_4 or k141_84_193

120. Cardiolipin hydrolase (periplasm, n-C18:0) (CLPNH180pp)
   Cardiolipin (tetraoctadecanoyl, n-C18:0) + H2O -> H+ + 1,2-dioctadecanoyl-sn-glycerol 3-phosphate + Phosphatidylglycerol (dioctadecanoyl, n-C18:0)  (periplasm)

121. Phosphatidate phosphatase (periplasmic, n-C18:0) (PAPA180pp)
   H2O + 1,2-dioctadecanoyl-sn-glycerol 3-phosphate -> 1,2-Diacyl-sn-glycerol (dioctadecanoyl, n-C18:0) + Phosphate  (periplasm)
   Genes: k141_151_64

122. Phospholipase A1 (phosphatidylglycerol, n-C18:0) (periplasm) (PLIPA1G180pp)
   H2O + Phosphatidylglycerol (dioctadecanoyl, n-C18:0) -> 2-Acyl-sn-glycero-3-phosphoglycerol (n-C18:0) + H+ + Octadecanoate (n-C18:0)  (periplasm)
   Genes: k141_101_54

123. Cardiolipin synthase (periplasmic, n-C18:1) (CLPNS181pp)
   2 Phosphatidylglycerol (dioctadec-11-enoyl, n-C18:1) <-> Cardiolipin (tetraoctadec-11-enoyl, n-C18:1) + Glycerol  (periplasm)
   Genes: k141_162_25 or k141_25_4 or k141_84_193

124. Cardiolipin hydrolase (periplasm, n-C18:1) (CLPNH181pp)
   Cardiolipin (tetraoctadec-11-enoyl, n-C18:1) + H2O -> H+ + 1,2-dioctadec-11-enoyl-sn-glycerol 3-phosphate + Phosphatidylglycerol (dioctadec-11-enoyl, n-C18:1)  (periplasm)

125. Phosphatidate phosphatase (periplasmic, n-C18:1) (PAPA181pp)
   H2O + 1,2-dioctadec-11-enoyl-sn-glycerol 3-phosphate -> 1,2-Diacyl-sn-glycerol (dioctadec-11-enoyl, n-C18:1) + Phosphate  (periplasm)
   Genes: k141_151_64

126. Phospholipase A1 (phosphatidylglycerol, n-C18:1) (periplasm) (PLIPA1G181pp)
   H2O + Phosphatidylglycerol (dioctadec-11-enoyl, n-C18:1) -> 2-Acyl-sn-glycero-3-phosphoglycerol (n-C18:1) + H+ + Octadecenoate (n-C18:1)  (periplasm)
   Genes: k141_101_54

127. Phosphatidylglycerol phosphate phosphatase (periplasm, n-C14:0) (PGPP140pp)
   H2O + Phosphatidylglycerophosphate (ditetradecanoyl, n-C14:0) -> Phosphatidylglycerol (ditetradecanoyl, n-C14:0) + Phosphate  (periplasm)
   Genes: k141_144_30 or k141_151_64

128. Phosphatidylglycerol phosphate phosphatase (periplasm, n-C14:1) (PGPP141pp)
   H2O + Phosphatidylglycerophosphate (ditetradec-7-enoyl, n-C14:1) -> Phosphatidylglycerol (ditetradec-7-enoyl, n-C14:1) + Phosphate  (periplasm)
   Genes: k141_144_30 or k141_151_64

129. Phosphatidylglycerol phosphate phosphatase (periplasm, n-C16:0) (PGPP160pp), EC 3.1.3.27
   H2O + Phosphatidylglycerophosphate (dihexadecanoyl, n-C16:0) -> Phosphatidylglycerol (dihexadecanoyl, n-C16:0) + Phosphate  (periplasm)
   Genes: k141_144_30 or k141_151_64

130. Phosphatidylglycerol phosphate phosphatase (periplasm, n-C16:1) (PGPP161pp), EC 3.1.3.27
   H2O + Phosphatidylglycerophosphate (dihexadec-9-enoyl, n-C16:1) -> Phosphatidylglycerol (dihexadec-9-enoyl, n-C16:1) + Phosphate  (periplasm)
   Genes: k141_144_30 or k141_151_64

131. Phosphatidylglycerol phosphate phosphatase (periplasm, n-C18:0) (PGPP180pp), EC 3.1.3.27
   H2O + Phosphatidylglycerophosphate (dioctadecanoyl, n-C18:0) -> Phosphatidylglycerol (dioctadecanoyl, n-C18:0) + Phosphate  (periplasm)
   Genes: k141_144_30 or k141_151_64

132. Phosphatidylglycerol phosphate phosphatase (periplasm, n-C18:1) (PGPP181pp), EC 3.1.3.27
   H2O + Phosphatidylglycerophosphate (dioctadec-11-enoyl, n-C18:1) -> Phosphatidylglycerol (dioctadec-11-enoyl, n-C18:1) + Phosphate  (periplasm)
   Genes: k141_144_30 or k141_151_64

133. Phospholipase A1 (phosphatidylethanolamine, n-C12:0) (periplasm) (PLIPA1E120pp)
   H2O + Phosphatidylethanolamine (didodecanoyl, n-C12:0) -> 2-Acyl-sn-glycero-3-phosphoethanolamine (n-C12:0) + Dodecanoate (n-C12:0) + H+  (periplasm)
   Genes: k141_101_54

134. Phospholipase A1 (phosphatidylethanolamine, n-C14:0) (periplasm) (PLIPA1E140pp)
   H2O + Phosphatidylethanolamine (ditetradecanoyl, n-C14:0) -> 2-Acyl-sn-glycero-3-phosphoethanolamine (n-C14:0) + H+ + Tetradecanoate (n-C14:0)  (periplasm)
   Genes: k141_101_54

135. Phospholipase A1 (phosphatidylethanolamine, n-C14:1) (periplasm) (PLIPA1E141pp)
   H2O + Phosphatidylethanolamine (ditetradec-7-enoyl, n-C14:1) -> 2-Acyl-sn-glycero-3-phosphoethanolamine (n-C14:1) + H+ + Tetradecenoate (n-C14:1)  (periplasm)
   Genes: k141_101_54

136. Phospholipase A1 (phosphatidylethanolamine, n-C16:0) (periplasm) (PLIPA1E160pp), EC 3.1.1.32
   H2O + Phosphatidylethanolamine (dihexadecanoyl, n-C16:0) -> 2-Acyl-sn-glycero-3-phosphoethanolamine (n-C16:0) + H+ + Hexadecanoate (n-C16:0)  (periplasm)
   Genes: k141_101_54

137. Phospholipase A1 (phosphatidylethanolamine, n-C16:1) (periplasm) (PLIPA1E161pp)
   H2O + Phosphatidylethanolamine (dihexadec-9enoyl, n-C16:1) -> 2-Acyl-sn-glycero-3-phosphoethanolamine (n-C16:1) + H+ + Hexadecenoate (n-C16:1)  (periplasm)
   Genes: k141_101_54

138. Phospholipase A1 (phosphatidylethanolamine, n-C18:0) (periplasm) (PLIPA1E180pp), EC 3.1.1.32
   H2O + Phosphatidylethanolamine (dioctadecanoyl, n-C18:0) -> 2-Acyl-sn-glycero-3-phosphoethanolamine (n-C18:0) + H+ + Octadecanoate (n-C18:0)  (periplasm)
   Genes: k141_101_54

139. Phospholipase A1 (phosphatidylethanolamine, n-C18:1) (periplasm) (PLIPA1E181pp)
   H2O + Phosphatidylethanolamine (dioctadec-11-enoyl, n-C18:1) -> 2-Acyl-sn-glycero-3-phosphoethanolamine (n-C18:1) + H+ + Octadecenoate (n-C18:1)  (periplasm)
   Genes: k141_101_54

140. Phospholipase A2 (phosphatidylethanolamine, n-C12:0) (periplasm) (PLIPA2E120pp)
   H2O + Phosphatidylethanolamine (didodecanoyl, n-C12:0) -> 1-Acyl-sn-glycero-3-phosphoethanolamine (n-C12:0) + Dodecanoate (n-C12:0) + H+  (periplasm)
   Genes: k141_101_54

141. Lysophospholipase L1 (2-acylglycerophosphoethanolamine, n-C12:0) (periplasm) (LPLIPAL1E120pp)
   1-Acyl-sn-glycero-3-phosphoethanolamine (n-C12:0) + H2O -> Dodecanoate (n-C12:0) + Sn-Glycero-3-phosphoethanolamine + H+  (periplasm)
   Genes: k141_109_22

142. Glycerophosphodiester phosphodiesterase (Glycerophosphoethanolamine) (GPDDA2pp), EC 3.1.4.2, 3.1.4.46
   Sn-Glycero-3-phosphoethanolamine + H2O -> Ethanolamine + Glycerol 3-phosphate + H+  (periplasm)
   Genes: k141_21_13

143. Phospholipase A2 (phosphatidylethanolamine, n-C14:1) (periplasm) (PLIPA2E141pp)
   H2O + Phosphatidylethanolamine (ditetradec-7-enoyl, n-C14:1) -> 1-Acyl-sn-glycero-3-phosphoethanolamine (n-C14:1) + H+ + Tetradecenoate (n-C14:1)  (periplasm)
   Genes: k141_101_54

144. Lysophospholipase L1 (2-acylglycerophosphoethanolamine, n-C14:1) (periplasm) (LPLIPAL1E141pp)
   1-Acyl-sn-glycero-3-phosphoethanolamine (n-C14:1) + H2O -> Sn-Glycero-3-phosphoethanolamine + H+ + Tetradecenoate (n-C14:1)  (periplasm)
   Genes: k141_109_22

145. Phospholipase A2 (phosphatidylethanolamine, n-C16:1) (periplasm) (PLIPA2E161pp)
   H2O + Phosphatidylethanolamine (dihexadec-9enoyl, n-C16:1) -> 1-Acyl-sn-glycero-3-phosphoethanolamine (n-C16:1) + H+ + Hexadecenoate (n-C16:1)  (periplasm)
   Genes: k141_101_54

146. Lysophospholipase L1 (2-acylglycerophosphoethanolamine, n-C16:1) (periplasm) (LPLIPAL1E161pp)
   1-Acyl-sn-glycero-3-phosphoethanolamine (n-C16:1) + H2O -> Sn-Glycero-3-phosphoethanolamine + H+ + Hexadecenoate (n-C16:1)  (periplasm)
   Genes: k141_109_22

147. CDP-Diacylglycerol pyrophostatase (n-C14:0) (CDAPPA140), EC 3.6.1.26
   CDP-1,2-ditetradecanoylglycerol + H2O -> CMP + 2 H+ + 1,2-ditetradecanoyl-sn-glycerol 3-phosphate  (cytosol)
   Genes: k141_95_70

148. CDP-diacylglycerol synthetase (n-C14:0) (DASYN140), EC 2.7.7.41
   CTP + H+ + 1,2-ditetradecanoyl-sn-glycerol 3-phosphate -> CDP-1,2-ditetradecanoylglycerol + Diphosphate  (cytosol)
   Genes: k141_134_27 or k141_5_18

149. Phosphatidate phosphatase (n-C14:0) (PAPA140)
   H2O + 1,2-ditetradecanoyl-sn-glycerol 3-phosphate -> 1,2-Diacyl-sn-glycerol (ditetradecanoyl, n-C14:0) + Phosphate  (cytosol)
   Genes: k141_151_64

150. Diacylglycerol kinase (n-C14:0) (DAGK140)
   1,2-Diacyl-sn-glycerol (ditetradecanoyl, n-C14:0) + ATP -> ADP + H+ + 1,2-ditetradecanoyl-sn-glycerol 3-phosphate  (cytosol)
   Genes: k141_120_96

151. CDP-Diacylglycerol pyrophostatase (n-C16:0) (CDAPPA160), EC 3.6.1.26
   CDP-1,2-dihexadecanoylglycerol + H2O -> CMP + 2 H+ + 1,2-dihexadecanoyl-sn-glycerol 3-phosphate  (cytosol)
   Genes: k141_95_70

152. CDP-diacylglycerol synthetase (n-C16:0) (DASYN160), EC 2.7.7.41
   CTP + H+ + 1,2-dihexadecanoyl-sn-glycerol 3-phosphate -> CDP-1,2-dihexadecanoylglycerol + Diphosphate  (cytosol)
   Genes: k141_134_27 or k141_5_18

153. Phosphatidate phosphatase (n-C16:0) (PAPA160), EC 3.1.3.4
   H2O + 1,2-dihexadecanoyl-sn-glycerol 3-phosphate -> 1,2-Diacyl-sn-glycerol (dihexadecanoyl, n-C16:0) + Phosphate  (cytosol)
   Genes: k141_151_64

154. Diacylglycerol kinase (n-C16:0) (DAGK160), EC 2.7.1.107
   1,2-Diacyl-sn-glycerol (dihexadecanoyl, n-C16:0) + ATP -> ADP + H+ + 1,2-dihexadecanoyl-sn-glycerol 3-phosphate  (cytosol)
   Genes: k141_115_25 or k141_120_96

155. CDP-Diacylglycerol pyrophostatase (n-C18:0) (CDAPPA180), EC 3.6.1.26
   CDP-1,2-dioctadecanoylglycerol + H2O -> CMP + 2 H+ + 1,2-dioctadecanoyl-sn-glycerol 3-phosphate  (cytosol)
   Genes: k141_95_70

156. CDP-diacylglycerol synthetase (n-C18:0) (DASYN180), EC 2.7.7.41
   CTP + H+ + 1,2-dioctadecanoyl-sn-glycerol 3-phosphate -> CDP-1,2-dioctadecanoylglycerol + Diphosphate  (cytosol)
   Genes: k141_134_27 or k141_5_18

157. Phosphatidate phosphatase (n-C18:0) (PAPA180)
   H2O + 1,2-dioctadecanoyl-sn-glycerol 3-phosphate -> 1,2-Diacyl-sn-glycerol (dioctadecanoyl, n-C18:0) + Phosphate  (cytosol)
   Genes: k141_151_64

158. Diacylglycerol kinase (n-C18:0) (DAGK180)
   1,2-Diacyl-sn-glycerol (dioctadecanoyl, n-C18:0) + ATP -> ADP + H+ + 1,2-dioctadecanoyl-sn-glycerol 3-phosphate  (cytosol)
   Genes: k141_120_96

159. CDP-Diacylglycerol pyrophostatase (n-C18:1) (CDAPPA181), EC 3.6.1.26
   CDP-1,2-dioctadec-11-enoylglycerol + H2O -> CMP + 2 H+ + 1,2-dioctadec-11-enoyl-sn-glycerol 3-phosphate  (cytosol)
   Genes: k141_95_70

160. CDP-diacylglycerol synthetase (n-C18:1) (DASYN181), EC 2.7.7.41
   CTP + H+ + 1,2-dioctadec-11-enoyl-sn-glycerol 3-phosphate -> CDP-1,2-dioctadec-11-enoylglycerol + Diphosphate  (cytosol)
   Genes: k141_134_27 or k141_5_18

161. Phosphatidate phosphatase (n-C18:1) (PAPA181)
   H2O + 1,2-dioctadec-11-enoyl-sn-glycerol 3-phosphate -> 1,2-Diacyl-sn-glycerol (dioctadec-11-enoyl, n-C18:1) + Phosphate  (cytosol)
   Genes: k141_151_64

162. Diacylglycerol kinase (n-C18:1) (DAGK181)
   1,2-Diacyl-sn-glycerol (dioctadec-11-enoyl, n-C18:1) + ATP -> ADP + H+ + 1,2-dioctadec-11-enoyl-sn-glycerol 3-phosphate  (cytosol)
   Genes: k141_120_96